1352.8996 (emmamglass/PATHGENN): Aminobenzoate degradation
Organism: Enterococcus faecium
9 reactions and 9 genes.
The model file names no subsystems; reactions are grouped by the subsystem or pathway that their identifiers have in BiGG, VMH, KEGG or MetaCyc, so a group may be only a fragment of its pathway.
The model names genes by KEGG entries, such as efc:EFAU004_02228. These are probably homologs, not this organism's own genes.

1. 4-Nitrophenylphosphatase (rxn27618_c), EC 3.1.3.1, 3.1.3.2, 3.1.3.41
   4-Nitrophenyl phosphate + H2O ⇌ PNP + Phosphate  (cytosol)
   Genes: efc:EFAU004_02228

2. vanillin:NAD oxidoreductase (rxn03969_c), EC 1.2.1.67
   Vanillin + H2O + NAD ⇌ Vanillate + NADH + 2 H+  (cytosol)
   Genes: pstg:E8M01_18255 or phr:C6569_00880

3. Acylamide aminohydrolase (rxn03869_c), EC 3.5.1.4
   Benzamide + H2O → Benzoate + NH3  (cytosol)
   Genes: lagg:B0E33_10030 or efc:EFAU004_00894 or vei:Veis_0353

4. rxn07541 (rxn07541_c), EC 1.7.1.-
   o-Nitrobenzoate + 2 NADPH + 2 H+ ⇌ o-Hydroxylaminobenzoate + H2O + 2 NADP  (cytosol)
   Genes: ag:BAF56676

5. Benzoyl phosphate phosphohydrolase (rxn01034_c), EC 3.6.1.7
   Benzoyl phosphate + H2O → Phosphate + H+ + Benzoate  (cytosol)
   Genes: efc:EFAU004_01940

6. rxn03592 (rxn03592_c), EC 1.14.12.-
   Protocatechuate + NH3 → ABEE + O2 + 3 H+  (cytosol)

7. 4-Hydroxybenzoate Carboxy-Lyase (Phenol-Forming) (rxn00921_c), EC 4.1.1.61
   4-Hydroxybenzoate + H+ → Phenol + CO2  (cytosol)
   Genes: tfr:BR63_07750

8. Phenylphosphate synthase (rxn12009_c), EC 2.7.9.-
   H2O + ATP + Phenol → Phenylphosphate + Phosphate + AMP + 3 H+  (cytosol)

9. rxn03882 (rxn03882_c), EC 6.4.1.-
   Phenylphosphate + H2O + CO2 → Phosphate + H+ + 4-Hydroxybenzoate  (cytosol)